Pantothenate and CoA biosynthesis in Acidimicrobium ferrooxidans (strain DSM 10331 / JCM 15462 / NBRC 103882 / ICP)
Subsystem of Path2Models BMID000000141888, a genome-scale metabolic model of Acidimicrobium ferrooxidans (strain DSM 10331 / JCM 15462 / NBRC 103882 / ICP). It holds 20 reactions and 25 genes.
The model assigns no subsystems; reactions are grouped by the KEGG pathway of their KEGG reaction, so a group may be only a fragment of its pathway. Arrows are two-way because the pipeline did not curate directions.

- H(+) + 2 pyruvate <=> CO(2) + 2-acetyllactate in the intracellular. pyruvate:pyruvate acetaldehydetransferase (decarboxylating) (EC 2.2.1.6, 4.1.3.18), encoded by Afer_1546 or Afer_1547 or Afer_1601 or MetaCyc_GHMR_1585_MONOMER.
- H(+) + 2-acetyllactate + NADPH <=> NADP(+) + 2,3-dihydroxy-3-methylbutanoate in the intracellular. 2,3-Dihydroxy-3-methylbutanoate:NADP+ oxidoreductase (isomerizing) (EC 1.1.1.86), encoded by Afer_1545 or MetaCyc_GHMR_1584_MONOMER.
- 2,3-dihydroxy-3-methylbutanoate <=> H2O + 3-methyl-2-oxobutanoate in the intracellular. 2,3-Dihydroxy-3-methylbutanoate hydro-lyase (EC 4.2.1.9), encoded by Afer_1548 or MetaCyc_GHMR_1587_MONOMER.
- 3-methyl-2-oxobutanoate + L-glutamate <=> L-valine zwitterion + 2-oxoglutarate in the intracellular. L-Valine:2-oxoglutarate aminotransferase (EC 2.6.1.42, 2.6.1.6), encoded by Afer_1537 or MetaCyc_GHMR_1572_MONOMER.
- (6R)-5,10-methylenetetrahydrofolate + H2O + 3-methyl-2-oxobutanoate <=> (6S)-5,6,7,8-tetrahydrofolate + 2-dehydropantoate in the intracellular. 5,10-Methylenetetrahydrofolate:3-methyl-2-oxobutanoate hydroxymethyltransferase (EC 2.1.2.11), encoded by Afer_0040 or MetaCyc_GHMR_41_MONOMER.
- H(+) + NADPH + 2-dehydropantoate <=> NADP(+) + (R)-pantoate in the intracellular. (R)-Pantoate:NADP+ 2-oxidoreductase (EC 1.1.1.169), no gene assigned.
- H(+) + diphosphate(3-) + AMP + (R)-pantothenate <=> beta-alanine zwitterion + ATP + (R)-pantoate in the intracellular. (R)-Pantoate:beta-alanine ligase (AMP-forming) (EC 6.3.2.1), encoded by Afer_1908 or MetaCyc_GHMR_1952_MONOMER.
- H(+) + L-aspartate(1-) <=> CO(2) + beta-alanine zwitterion in the intracellular. L-aspartate 1-carboxy-lyase (beta-alanine-forming) (EC 4.1.1.11, 4.1.1.15), encoded by Afer_1640.
- H2O + (R)-pantothenate <=> beta-alanine zwitterion + (R)-pantoate in the intracellular. Pantothenate amidohydrolase (EC 3.5.1.22), encoded by Afer_1908.
- H(+) + N-[(R)-4-phosphonatopantothenoyl]-L-cysteinate <=> CO(2) + D-pantetheine 4'-phosphate in the intracellular. N-[(R)-4'-Phosphopantothenoyl]-L-cysteine carboxy-lyase (EC 4.1.1.36), encoded by Afer_1693 or MetaCyc_GHMR_1733_MONOMER.
- H(+) + D-pantetheine 4'-phosphate + ADP <=> pantetheine + ATP in the intracellular. ATP:pantothenate 4'-phosphotransferase (EC 2.7.1.33, 2.7.1.34), encoded by Afer_1907.
- H(+) + ATP + D-pantetheine 4'-phosphate <=> diphosphate(3-) + 3'-dephospho-CoA(2-) in the intracellular. ATP:pantetheine-4'-phosphate adenylyltransferase (EC 2.7.7.3), encoded by Afer_1514 or MetaCyc_GHMR_1547_MONOMER.
- H(+) + CoA + ADP <=> ATP + 3'-dephospho-CoA(2-) in the intracellular. ATP:dephospho-CoA 3'-phosphotransferase (EC 2.7.1.24), encoded by Afer_1011 or MetaCyc_GHMR_1025_MONOMER.
- H2O + 3'-dephospho-CoA(2-) <=> 2 H(+) + AMP + D-pantetheine 4'-phosphate in the intracellular. Dephospho-CoA nucleotidohydrolase (EC 3.6.1.9), encoded by Afer_1514.
- H2O + holo-[acyl-carrier protein] <=> apo-[acyl-carrier protein] + D-pantetheine 4'-phosphate in the intracellular. [Acyl-carrier-protein] 4'-pantetheine-phosphohydrolase (EC 3.1.4.14), no gene assigned.
- CoA + apo-[acyl-carrier protein] <=> adenosine 3',5'-bisphosphate + holo-[acyl-carrier protein] in the intracellular. CoA:apo-[acyl-carrier-protein] pantetheinephosphotransferase (EC 2.7.8.-, 2.7.8.7), encoded by Afer_0435 or MetaCyc_GHMR_448_MONOMER.
- H(+) + diphosphate(3-) + AMP + N-[(R)-4-phosphonatopantothenoyl]-L-cysteinate <=> ATP + (R)-4'-phosphopantothenate + L-cysteine zwitterion in the intracellular. (R)-4'-Phosphopantothenate:L-cysteine ligase (EC 6.3.2.5), encoded by Afer_1693.
- (R)-4'-phosphopantothenate + L-cysteine zwitterion + CTP(3-) <=> H(+) + diphosphate(3-) + CMP + N-[(R)-4-phosphonatopantothenoyl]-L-cysteinate in the intracellular. (R)-4'-Phosphopantothenate:L-cysteine ligase (EC 6.3.2.5), encoded by Afer_1693 or MetaCyc_GHMR_1733_MONOMER.
- H(+) + N-[(R)-4-phosphonatopantothenoyl]-L-cysteinate + ADP <=> ATP + N-[(R)-pantothenoyl]-L-cysteinate in the intracellular. ATP:pantothenate 4'-phosphotransferase (EC 2.7.1.33), encoded by Afer_1907.
- H(+) + (R)-4'-phosphopantothenate + ADP <=> ATP + (R)-pantothenate in the intracellular. ATP:pantothenate 4'-phosphotransferase (EC 2.7.1.33), encoded by Afer_1907 or MetaCyc_GHMR_1951_MONOMER.

Genes: Afer_1537, MetaCyc_GHMR_1572_MONOMER, Afer_1548, MetaCyc_GHMR_1587_MONOMER, Afer_1546, Afer_1547, Afer_1601, MetaCyc_GHMR_1585_MONOMER, Afer_1908, MetaCyc_GHMR_1952_MONOMER, Afer_1640, Afer_1011, MetaCyc_GHMR_1025_MONOMER, Afer_0435, MetaCyc_GHMR_448_MONOMER, Afer_1907, Afer_1693, MetaCyc_GHMR_1733_MONOMER, MetaCyc_GHMR_1951_MONOMER, Afer_0040, MetaCyc_GHMR_41_MONOMER, Afer_1545, MetaCyc_GHMR_1584_MONOMER, Afer_1514, MetaCyc_GHMR_1547_MONOMER